A KEGG organism pathway
Organism: Roseibium porphyridii (Prokaryotes > Bacteria > Alphaproteobacteria > Roseibium) (part 1 of 9)
Projected from a reference pathway through KEGG orthologs, so not all of it need apply to this organism.

Reaction sequence 1
1. Acetyl-[acyl-carrier protein] + Malonyl-[acyl-carrier protein] <=> Acetoacetyl-[acp]. Acetyl-[acyl-carrier protein] + Malonyl-[acyl-carrier protein] <=> Acetoacetyl-[acp] + CO2 + Acyl-carrier protein (R04355, EC 2.3.1.179, 2.3.1.41). Catalysed by 3-oxoacyl-[acyl-carrier-protein] synthase I: fabB (K1718_01970); 3-oxoacyl-[acyl-carrier-protein] synthase II: fabF (K1718_17920), fabF (K1718_20520).
2. Acetoacetyl-[acp] <=> (3R)-3-Hydroxybutanoyl-[acyl-carrier protein]. (3R)-3-Hydroxybutanoyl-[acyl-carrier protein] + NADP+ <=> Acetoacetyl-[acp] + NADPH + H+ (R04533, EC 1.1.1.100). Catalysed by 3-oxoacyl-[acyl-carrier protein] reductase: K1718_10850, fabG (K1718_17930), K1718_19260, K1718_25470.
3. (3R)-3-Hydroxybutanoyl-[acyl-carrier protein] <=> But-2-enoyl-[acyl-carrier protein]. (3R)-3-Hydroxybutanoyl-[acyl-carrier protein] <=> But-2-enoyl-[acyl-carrier protein] + H2O (R04428, EC 4.2.1.59). Catalysed by 3-hydroxyacyl-[acyl-carrier protein] dehydratase / trans-2-decenoyl-[acyl-carrier protein] isomerase: fabA (K1718_01965); 3-hydroxyacyl-[acyl-carrier-protein] dehydratase: fabZ (K1718_14560).
4. But-2-enoyl-[acyl-carrier protein] <=> Butyryl-[acp]. Butyryl-[acp] + NAD+ <=> But-2-enoyl-[acyl-carrier protein] + NADH + H+ (R04429, EC 1.3.1.9). Catalysed by enoyl-[acyl-carrier protein] reductase I: fabI (K1718_01975), fabI (K1718_20575), fabI (K1718_22150). Alternatively: Butyryl-[acp] + NADP+ <=> But-2-enoyl-[acyl-carrier protein] + NADPH + H+ (R04430, EC 1.3.1.10). Catalysed by enoyl-[acyl-carrier protein] reductase I: fabI.
5. Butyryl-[acp] + Malonyl-[acyl-carrier protein] <=> 3-Oxohexanoyl-[acp]. Butyryl-[acp] + Malonyl-[acyl-carrier protein] <=> 3-Oxohexanoyl-[acp] + CO2 + Acyl-carrier protein (R04952, EC 2.3.1.179, 2.3.1.41). Catalysed by 3-oxoacyl-[acyl-carrier-protein] synthase I: fabB; 3-oxoacyl-[acyl-carrier-protein] synthase II: fabF.
6. 3-Oxohexanoyl-[acp] <=> (3R)-3-Hydroxyhexanoyl-[acyl-carrier protein]. (3R)-3-Hydroxyhexanoyl-[acyl-carrier protein] + NADP+ <=> 3-Oxohexanoyl-[acp] + NADPH + H+ (R04953, EC 1.1.1.100). Catalysed by 3-oxoacyl-[acyl-carrier protein] reductase: K1718_10850, fabG, K1718_19260, K1718_25470.
7. (3R)-3-Hydroxyhexanoyl-[acyl-carrier protein] <=> trans-Hex-2-enoyl-[acp]. (3R)-3-Hydroxyhexanoyl-[acyl-carrier protein] <=> trans-Hex-2-enoyl-[acp] + H2O (R04954, EC 4.2.1.59). Catalysed by 3-hydroxyacyl-[acyl-carrier protein] dehydratase / trans-2-decenoyl-[acyl-carrier protein] isomerase: fabA; 3-hydroxyacyl-[acyl-carrier-protein] dehydratase: fabZ.
8. trans-Hex-2-enoyl-[acp] <=> Hexanoyl-[acp]. Hexanoyl-[acp] + NAD+ <=> trans-Hex-2-enoyl-[acp] + NADH + H+ (R04955, EC 1.3.1.9). Catalysed by enoyl-[acyl-carrier protein] reductase I: fabI. Alternatively: Hexanoyl-[acp] + NADP+ <=> trans-Hex-2-enoyl-[acp] + NADPH + H+ (R04956, EC 1.3.1.10). Catalysed by enoyl-[acyl-carrier protein] reductase I: fabI.
9. Hexanoyl-[acp] + Malonyl-[acyl-carrier protein] <=> 3-Oxooctanoyl-[acp]. Hexanoyl-[acp] + Malonyl-[acyl-carrier protein] <=> 3-Oxooctanoyl-[acp] + CO2 + Acyl-carrier protein (R04957, EC 2.3.1.179, 2.3.1.41). Catalysed by 3-oxoacyl-[acyl-carrier-protein] synthase I: fabB; 3-oxoacyl-[acyl-carrier-protein] synthase II: fabF.
10. 3-Oxooctanoyl-[acp] <=> (3R)-3-Hydroxyoctanoyl-[acyl-carrier protein]. (3R)-3-Hydroxyoctanoyl-[acyl-carrier protein] + NADP+ <=> 3-Oxooctanoyl-[acp] + NADPH + H+ (R04536, EC 1.1.1.100). Catalysed by 3-oxoacyl-[acyl-carrier protein] reductase: K1718_10850, fabG, K1718_19260, K1718_25470.
11. (3R)-3-Hydroxyoctanoyl-[acyl-carrier protein] <=> trans-Oct-2-enoyl-[acp]. (3R)-3-Hydroxyoctanoyl-[acyl-carrier protein] <=> trans-Oct-2-enoyl-[acp] + H2O (R04537, EC 4.2.1.59). Catalysed by 3-hydroxyacyl-[acyl-carrier protein] dehydratase / trans-2-decenoyl-[acyl-carrier protein] isomerase: fabA; 3-hydroxyacyl-[acyl-carrier-protein] dehydratase: fabZ.
12. trans-Oct-2-enoyl-[acp] <=> Octanoyl-[acp]. Octanoyl-[acp] + NAD+ <=> trans-Oct-2-enoyl-[acp] + NADH + H+ (R04958, EC 1.3.1.9). Catalysed by enoyl-[acyl-carrier protein] reductase I: fabI. Alternatively: Octanoyl-[acp] + NADP+ <=> trans-Oct-2-enoyl-[acp] + NADPH + H+ (R04959, EC 1.3.1.10). Catalysed by enoyl-[acyl-carrier protein] reductase I: fabI.
13. Octanoyl-[acp] + Malonyl-[acyl-carrier protein] <=> 3-Oxodecanoyl-[acp]. Octanoyl-[acp] + Malonyl-[acyl-carrier protein] <=> 3-Oxodecanoyl-[acp] + CO2 + Acyl-carrier protein (R04960, EC 2.3.1.179, 2.3.1.41). Catalysed by 3-oxoacyl-[acyl-carrier-protein] synthase I: fabB; 3-oxoacyl-[acyl-carrier-protein] synthase II: fabF.
14. 3-Oxodecanoyl-[acp] <=> (3R)-3-Hydroxydecanoyl-[acyl-carrier protein]. (3R)-3-Hydroxydecanoyl-[acyl-carrier protein] + NADP+ <=> 3-Oxodecanoyl-[acp] + NADPH (R04534, EC 1.1.1.100). Catalysed by 3-oxoacyl-[acyl-carrier protein] reductase: K1718_10850, fabG, K1718_19260, K1718_25470.
15. (3R)-3-Hydroxydecanoyl-[acyl-carrier protein] <=> trans-Dec-2-enoyl-[acp]. (3R)-3-Hydroxydecanoyl-[acyl-carrier protein] <=> trans-Dec-2-enoyl-[acp] + H2O (R04535, EC 4.2.1.59). Catalysed by 3-hydroxyacyl-[acyl-carrier protein] dehydratase / trans-2-decenoyl-[acyl-carrier protein] isomerase: fabA; 3-hydroxyacyl-[acyl-carrier-protein] dehydratase: fabZ.
16. trans-Dec-2-enoyl-[acp] <=> Decanoyl-[acp]. Decanoyl-[acp] + NAD+ <=> trans-Dec-2-enoyl-[acp] + NADH + H+ (R04961, EC 1.3.1.9). Catalysed by enoyl-[acyl-carrier protein] reductase I: fabI. Alternatively: Decanoyl-[acp] + NADP+ <=> trans-Dec-2-enoyl-[acp] + NADPH + H+ (R04962, EC 1.3.1.10). Catalysed by enoyl-[acyl-carrier protein] reductase I: fabI.
17. Decanoyl-[acp] + Malonyl-[acyl-carrier protein] <=> 3-Oxododecanoyl-[acp]. Decanoyl-[acp] + Malonyl-[acyl-carrier protein] <=> 3-Oxododecanoyl-[acp] + CO2 + Acyl-carrier protein (R04963, EC 2.3.1.179, 2.3.1.41). Catalysed by 3-oxoacyl-[acyl-carrier-protein] synthase I: fabB; 3-oxoacyl-[acyl-carrier-protein] synthase II: fabF.
18. 3-Oxododecanoyl-[acp] <=> (3R)-3-Hydroxydodecanoyl-[acyl-carrier protein]. (3R)-3-Hydroxydodecanoyl-[acyl-carrier protein] + NADP+ <=> 3-Oxododecanoyl-[acp] + NADPH + H+ (R04964, EC 1.1.1.100). Catalysed by 3-oxoacyl-[acyl-carrier protein] reductase: K1718_10850, fabG, K1718_19260, K1718_25470.
19. (3R)-3-Hydroxydodecanoyl-[acyl-carrier protein] <=> trans-Dodec-2-enoyl-[acp]. (3R)-3-Hydroxydodecanoyl-[acyl-carrier protein] <=> trans-Dodec-2-enoyl-[acp] + H2O (R04965, EC 4.2.1.59). Catalysed by 3-hydroxyacyl-[acyl-carrier protein] dehydratase / trans-2-decenoyl-[acyl-carrier protein] isomerase: fabA; 3-hydroxyacyl-[acyl-carrier-protein] dehydratase: fabZ.
20. trans-Dodec-2-enoyl-[acp] <=> Dodecanoyl-[acyl-carrier protein]. Dodecanoyl-[acyl-carrier protein] + NAD+ <=> trans-Dodec-2-enoyl-[acp] + NADH + H+ (R04724, EC 1.3.1.9). Catalysed by enoyl-[acyl-carrier protein] reductase I: fabI. Alternatively: Dodecanoyl-[acyl-carrier protein] + NADP+ <=> trans-Dodec-2-enoyl-[acp] + NADPH + H+ (R04725, EC 1.3.1.10). Catalysed by enoyl-[acyl-carrier protein] reductase I: fabI.
21. Dodecanoyl-[acyl-carrier protein] + Malonyl-[acyl-carrier protein] <=> 3-Oxotetradecanoyl-[acp]. Dodecanoyl-[acyl-carrier protein] + Malonyl-[acyl-carrier protein] <=> 3-Oxotetradecanoyl-[acp] + CO2 + Acyl-carrier protein (R04726, EC 2.3.1.179, 2.3.1.41). Catalysed by 3-oxoacyl-[acyl-carrier-protein] synthase I: fabB; 3-oxoacyl-[acyl-carrier-protein] synthase II: fabF.
22. 3-Oxotetradecanoyl-[acp] <=> (3R)-3-Hydroxytetradecanoyl-[acyl-carrier protein]. (3R)-3-Hydroxytetradecanoyl-[acyl-carrier protein] + NADP+ <=> 3-Oxotetradecanoyl-[acp] + NADPH + H+ (R04566, EC 1.1.1.100). Catalysed by 3-oxoacyl-[acyl-carrier protein] reductase: K1718_10850, fabG, K1718_19260, K1718_25470.
23. (3R)-3-Hydroxytetradecanoyl-[acyl-carrier protein] <=> trans-Tetradec-2-enoyl-[acp]. (3R)-3-Hydroxytetradecanoyl-[acyl-carrier protein] <=> trans-Tetradec-2-enoyl-[acp] + H2O (R04568, EC 4.2.1.59). Catalysed by 3-hydroxyacyl-[acyl-carrier protein] dehydratase / trans-2-decenoyl-[acyl-carrier protein] isomerase: fabA; 3-hydroxyacyl-[acyl-carrier-protein] dehydratase: fabZ.
24. trans-Tetradec-2-enoyl-[acp] <=> Tetradecanoyl-[acp]. Tetradecanoyl-[acp] + NAD+ <=> trans-Tetradec-2-enoyl-[acp] + NADH + H+ (R04966, EC 1.3.1.9). Catalysed by enoyl-[acyl-carrier protein] reductase I: fabI. Alternatively: Tetradecanoyl-[acp] + NADP+ <=> trans-Tetradec-2-enoyl-[acp] + NADPH + H+ (R04967, EC 1.3.1.10). Catalysed by enoyl-[acyl-carrier protein] reductase I: fabI.
25. Tetradecanoyl-[acp] + Malonyl-[acyl-carrier protein] <=> 3-Oxohexadecanoyl-[acp]. Tetradecanoyl-[acp] + Malonyl-[acyl-carrier protein] <=> 3-Oxohexadecanoyl-[acp] + CO2 + Acyl-carrier protein (R04968, EC 2.3.1.179, 2.3.1.41). Catalysed by 3-oxoacyl-[acyl-carrier-protein] synthase I: fabB; 3-oxoacyl-[acyl-carrier-protein] synthase II: fabF.
26. 3-Oxohexadecanoyl-[acp] <=> (3R)-3-Hydroxypalmitoyl-[acyl-carrier protein]. (3R)-3-Hydroxypalmitoyl-[acyl-carrier protein] + NADP+ <=> 3-Oxohexadecanoyl-[acp] + NADPH + H+ (R04543, EC 1.1.1.100). Catalysed by 3-oxoacyl-[acyl-carrier protein] reductase: K1718_10850, fabG, K1718_19260, K1718_25470.
27. (3R)-3-Hydroxypalmitoyl-[acyl-carrier protein] <=> trans-Hexadec-2-enoyl-[acp]. (3R)-3-Hydroxypalmitoyl-[acyl-carrier protein] <=> trans-Hexadec-2-enoyl-[acp] + H2O (R04544, EC 4.2.1.59). Catalysed by 3-hydroxyacyl-[acyl-carrier protein] dehydratase / trans-2-decenoyl-[acyl-carrier protein] isomerase: fabA; 3-hydroxyacyl-[acyl-carrier-protein] dehydratase: fabZ.
28. trans-Hexadec-2-enoyl-[acp] <=> Hexadecanoyl-[acp]. Hexadecanoyl-[acp] + NAD+ <=> trans-Hexadec-2-enoyl-[acp] + NADH + H+ (R04969, EC 1.3.1.9). Catalysed by enoyl-[acyl-carrier protein] reductase I: fabI. Alternatively: Hexadecanoyl-[acp] + NADP+ <=> trans-Hexadec-2-enoyl-[acp] + NADPH + H+ (R04970, EC 1.3.1.10). Catalysed by enoyl-[acyl-carrier protein] reductase I: fabI.

Reaction sequence 2
1. Acetyl-CoA + Oxaloacetate <=> Citrate. Citrate + CoA <=> Acetyl-CoA + H2O + Oxaloacetate (R00351, EC 2.3.3.1). Catalysed by citrate synthase: K1718_01610, K1718_01615, K1718_09385, gltA (K1718_14585).
2. Citrate <=> Isocitrate. Citrate <=> cis-Aconitate + H2O (R01325, EC 4.2.1.3). Catalysed by aconitate hydratase: acnA (K1718_03660), acnA (K1718_09335); aconitate hydratase 2 / 2-methylisocitrate dehydratase: K1718_03665. Then: Isocitrate <=> cis-Aconitate + H2O (R01900, EC 4.2.1.3). Catalysed by aconitate hydratase: acnA; aconitate hydratase 2 / 2-methylisocitrate dehydratase: K1718_03665. Alternatively: Citrate <=> Isocitrate (R01324, EC 4.2.1.3). Catalysed by aconitate hydratase: acnA; aconitate hydratase 2 / 2-methylisocitrate dehydratase: K1718_03665.
3. Isocitrate <=> 2-Oxoglutarate. Isocitrate + NADP+ <=> Oxalosuccinate + NADPH + H+ (R01899, EC 1.1.1.42). Catalysed by isocitrate dehydrogenase: K1718_11530, K1718_11595. Then: Oxalosuccinate <=> 2-Oxoglutarate + CO2 (R00268, EC 1.1.1.42). Catalysed by isocitrate dehydrogenase: K1718_11530, K1718_11595. Alternatively: Isocitrate + NADP+ <=> 2-Oxoglutarate + CO2 + NADPH + H+ (R00267, EC 1.1.1.42). Catalysed by isocitrate dehydrogenase: K1718_11530, K1718_11595.
4. 2-Oxoglutarate + Enzyme N6-(lipoyl)lysine => [Dihydrolipoyllysine-residue succinyltransferase] S-succinyldihydrolipoyllysine. 2-Oxoglutarate + Thiamin diphosphate <=> 3-Carboxy-1-hydroxypropyl-ThPP + CO2 (R00621, EC 1.2.4.2). Catalysed by 2-oxoglutarate dehydrogenase E1 component: K1718_26635. Then: 3-Carboxy-1-hydroxypropyl-ThPP + Enzyme N6-(lipoyl)lysine <=> [Dihydrolipoyllysine-residue succinyltransferase] S-succinyldihydrolipoyllysine + Thiamin diphosphate (R03316, EC 1.2.4.2). Catalysed by 2-oxoglutarate dehydrogenase E1 component: K1718_26635. Alternatively: 2-Oxoglutarate + Enzyme N6-(lipoyl)lysine <=> [Dihydrolipoyllysine-residue succinyltransferase] S-succinyldihydrolipoyllysine + CO2 (R01700, EC 1.2.4.2). Catalysed by 2-oxoglutarate dehydrogenase E1 component: K1718_26635.
5. [Dihydrolipoyllysine-residue succinyltransferase] S-succinyldihydrolipoyllysine => Succinyl-CoA + Enzyme N6-(dihydrolipoyl)lysine. Succinyl-CoA + Enzyme N6-(dihydrolipoyl)lysine <=> CoA + [Dihydrolipoyllysine-residue succinyltransferase] S-succinyldihydrolipoyllysine (R02570, EC 2.3.1.61). Catalysed by 2-oxoglutarate dehydrogenase E2 component (dihydrolipoamide succinyltransferase): odhB (K1718_26630).
6. Enzyme N6-(dihydrolipoyl)lysine <=> Enzyme N6-(lipoyl)lysine. Enzyme N6-(dihydrolipoyl)lysine + NAD+ <=> Enzyme N6-(lipoyl)lysine + NADH + H+ (R07618, EC 1.8.1.4). Catalysed by dihydrolipoyl dehydrogenase: lpdA (K1718_14815), lpdA (K1718_26610).
7. Succinyl-CoA <=> Succinate. ATP + Succinate + CoA <=> ADP + Orthophosphate + Succinyl-CoA (R00405, EC 6.2.1.5). Catalysed by succinyl-CoA synthetase alpha subunit: sucD (K1718_26640); succinyl-CoA synthetase beta subunit: sucC (K1718_26645).
8. Succinate <=> Fumarate. Quinone + Succinate <=> Hydroquinone + Fumarate (R02164, EC 1.3.5.1). Catalysed by succinate dehydrogenase flavoprotein subunit: sdhA (K1718_26750); succinate dehydrogenase iron-sulfur subunit: K1718_26760; succinate dehydrogenase cytochrome b subunit: sdhC (K1718_26740); succinate dehydrogenase membrane anchor subunit: sdhD (K1718_26745).
9. Fumarate <=> (S)-Malate. (S)-Malate <=> Fumarate + H2O (R01082, EC 4.2.1.2). Catalysed by fumarate hydratase, class I: K1718_17055; fumarate hydratase, class II: fumC (K1718_14620).
10. (S)-Malate <=> Oxaloacetate. (S)-Malate + NAD+ <=> Oxaloacetate + NADH + H+ (R00342, EC 1.1.1.37). Catalysed by malate dehydrogenase: mdh (K1718_26650).

Reaction sequence 3
1. Pyruvate <=> (S)-2-Acetolactate. (S)-2-Acetolactate + CO2 <=> 2 Pyruvate (R00226, EC 2.2.1.6). Catalysed by acetolactate synthase I/II/III large subunit: K1718_07990, K1718_10345, K1718_11505, K1718_23310, K1718_25955; acetolactate synthase I/III small subunit: ilvN (K1718_10340).
2. (S)-2-Acetolactate <=> 3-Hydroxy-3-methyl-2-oxobutanoic acid (R05071, EC 1.1.1.86). Catalysed by ketol-acid reductoisomerase: ilvC (K1718_10205).
3. 3-Hydroxy-3-methyl-2-oxobutanoic acid => (R)-2,3-Dihydroxy-3-methylbutanoate. (R)-2,3-Dihydroxy-3-methylbutanoate + NADP+ <=> 3-Hydroxy-3-methyl-2-oxobutanoic acid + NADPH + H+ (R04440, EC 1.1.1.86). Catalysed by ketol-acid reductoisomerase: ilvC.
- Alternative to steps 2-3: (S)-2-Acetolactate => (R)-2,3-Dihydroxy-3-methylbutanoate. (R)-2,3-Dihydroxy-3-methylbutanoate + NADP+ <=> (S)-2-Acetolactate + NADPH + H+ (R04439, EC 1.1.1.86). Catalysed by ketol-acid reductoisomerase: ilvC.
4. (R)-2,3-Dihydroxy-3-methylbutanoate <=> 3-Methyl-2-oxobutanoic acid. (R)-2,3-Dihydroxy-3-methylbutanoate <=> 3-Methyl-2-oxobutanoic acid + H2O (R04441, EC 4.2.1.9). Catalysed by dihydroxy-acid dehydratase: ilvD (K1718_17455), K1718_25950.
5. 3-Methyl-2-oxobutanoic acid <=> L-Valine. L-Valine + 2-Oxoglutarate <=> 3-Methyl-2-oxobutanoic acid + L-Glutamate (R01214, EC 2.6.1.42). Catalysed by branched-chain amino acid aminotransferase: K1718_08725, K1718_12375.
6. New starting compound: 2-Oxobutanoate <=> (S)-2-Aceto-2-hydroxybutanoate. Pyruvate + 2-Oxobutanoate <=> (S)-2-Aceto-2-hydroxybutanoate + CO2 (R08648, EC 2.2.1.6). Catalysed by acetolactate synthase I/II/III large subunit: K1718_07990, K1718_10345, K1718_11505, K1718_23310, K1718_25955; acetolactate synthase I/III small subunit: ilvN.
7. (S)-2-Aceto-2-hydroxybutanoate <=> (R)-3-Hydroxy-3-methyl-2-oxopentanoate (R05069, EC 1.1.1.86). Catalysed by ketol-acid reductoisomerase: ilvC.
8. (R)-3-Hydroxy-3-methyl-2-oxopentanoate => (R)-2,3-Dihydroxy-3-methylpentanoate. (R)-2,3-Dihydroxy-3-methylpentanoate + NADP+ <=> (R)-3-Hydroxy-3-methyl-2-oxopentanoate + NADPH + H+ (R05068, EC 1.1.1.86). Catalysed by ketol-acid reductoisomerase: ilvC.
9. (R)-2,3-Dihydroxy-3-methylpentanoate <=> (S)-3-Methyl-2-oxopentanoic acid. (R)-2,3-Dihydroxy-3-methylpentanoate <=> (S)-3-Methyl-2-oxopentanoic acid + H2O (R05070, EC 4.2.1.9). Catalysed by dihydroxy-acid dehydratase: ilvD, K1718_25950.
10. (S)-3-Methyl-2-oxopentanoic acid <=> L-Isoleucine. L-Isoleucine + 2-Oxoglutarate <=> (S)-3-Methyl-2-oxopentanoic acid + L-Glutamate (R02199, EC 2.6.1.42). Catalysed by branched-chain amino acid aminotransferase: K1718_08725, K1718_12375.

Reaction sequence 4
1. 5-Phospho-alpha-D-ribose 1-diphosphate + L-Glutamine <=> 5-Phosphoribosylamine. 5-Phosphoribosylamine + Diphosphate + L-Glutamate <=> L-Glutamine + 5-Phospho-alpha-D-ribose 1-diphosphate + H2O (R01072, EC 2.4.2.14). Catalysed by amidophosphoribosyltransferase: purF (K1718_17980).
2. 5-Phosphoribosylamine <=> 5'-Phosphoribosylglycinamide. ATP + 5-Phosphoribosylamine + Glycine <=> ADP + Orthophosphate + 5'-Phosphoribosylglycinamide (R04144, EC 6.3.4.13). Catalysed by phosphoribosylamine---glycine ligase: purD (K1718_22865).
3. 5'-Phosphoribosylglycinamide <=> 5'-Phosphoribosyl-N-formylglycinamide. 10-Formyltetrahydrofolate + 5'-Phosphoribosylglycinamide <=> Tetrahydrofolate + 5'-Phosphoribosyl-N-formylglycinamide (R04325, EC 2.1.2.2). Catalysed by phosphoribosylglycinamide formyltransferase 1: purN (K1718_17745).
4. 5'-Phosphoribosyl-N-formylglycinamide <=> 2-(Formamido)-N1-(5'-phosphoribosyl)acetamidine. ATP + 5'-Phosphoribosyl-N-formylglycinamide + L-Glutamine + H2O <=> ADP + Orthophosphate + 2-(Formamido)-N1-(5'-phosphoribosyl)acetamidine + L-Glutamate (R04463, EC 6.3.5.3). Catalysed by phosphoribosylformylglycinamidine synthase subunit PurS: purS (K1718_11805); phosphoribosylformylglycinamidine synthase subunit PurQ / glutaminase: purQ (K1718_11795); phosphoribosylformylglycinamidine synthase subunit PurL: purL (K1718_11760).
5. 2-(Formamido)-N1-(5'-phosphoribosyl)acetamidine <=> Aminoimidazole ribotide. ATP + 2-(Formamido)-N1-(5'-phosphoribosyl)acetamidine <=> ADP + Orthophosphate + Aminoimidazole ribotide (R04208, EC 6.3.3.1). Catalysed by phosphoribosylformylglycinamidine cyclo-ligase: purM (K1718_17740).
6. Aminoimidazole ribotide <=> 5-Carboxyamino-1-(5-phospho-D-ribosyl)imidazole. ATP + Aminoimidazole ribotide + HCO3- <=> ADP + Orthophosphate + 5-Carboxyamino-1-(5-phospho-D-ribosyl)imidazole (R07404, EC 6.3.4.18). Catalysed by 5-(carboxyamino)imidazole ribonucleotide synthase: K1718_05015.
7. 5-Carboxyamino-1-(5-phospho-D-ribosyl)imidazole <=> 1-(5-Phospho-D-ribosyl)-5-amino-4-imidazolecarboxylate (R07405, EC 5.4.99.18). Catalysed by 5-(carboxyamino)imidazole ribonucleotide mutase: purE (K1718_05020).
8. 1-(5-Phospho-D-ribosyl)-5-amino-4-imidazolecarboxylate <=> 1-(5'-Phosphoribosyl)-5-amino-4-(N-succinocarboxamide)-imidazole. ATP + 1-(5-Phospho-D-ribosyl)-5-amino-4-imidazolecarboxylate + L-Aspartate <=> ADP + Orthophosphate + 1-(5'-Phosphoribosyl)-5-amino-4-(N-succinocarboxamide)-imidazole (R04591, EC 6.3.2.6). Catalysed by phosphoribosylaminoimidazole-succinocarboxamide synthase: K1718_03800, K1718_11815.
9. 1-(5'-Phosphoribosyl)-5-amino-4-(N-succinocarboxamide)-imidazole <=> 1-(5'-Phosphoribosyl)-5-amino-4-imidazolecarboxamide. 1-(5'-Phosphoribosyl)-5-amino-4-(N-succinocarboxamide)-imidazole <=> Fumarate + 1-(5'-Phosphoribosyl)-5-amino-4-imidazolecarboxamide (R04559, EC 4.3.2.2). Catalysed by adenylosuccinate lyase: purB (K1718_11840).
10. 1-(5'-Phosphoribosyl)-5-amino-4-imidazolecarboxamide <=> 1-(5'-Phosphoribosyl)-5-formamido-4-imidazolecarboxamide. 10-Formyltetrahydrofolate + 1-(5'-Phosphoribosyl)-5-amino-4-imidazolecarboxamide <=> Tetrahydrofolate + 1-(5'-Phosphoribosyl)-5-formamido-4-imidazolecarboxamide (R04560, EC 2.1.2.3). Catalysed by phosphoribosylaminoimidazolecarboxamide formyltransferase / IMP cyclohydrolase: purH (K1718_02815).
11. 1-(5'-Phosphoribosyl)-5-formamido-4-imidazolecarboxamide <=> IMP. IMP + H2O <=> 1-(5'-Phosphoribosyl)-5-formamido-4-imidazolecarboxamide (R01127, EC 3.5.4.10). Catalysed by phosphoribosylaminoimidazolecarboxamide formyltransferase / IMP cyclohydrolase: purH.

Reaction sequence 5
1. 5-Phospho-alpha-D-ribose 1-diphosphate <=> 1-(5-Phospho-D-ribosyl)-ATP. 1-(5-Phospho-D-ribosyl)-ATP + Diphosphate <=> ATP + 5-Phospho-alpha-D-ribose 1-diphosphate (R01071, EC 2.4.2.17). Catalysed by ATP phosphoribosyltransferase: hisG (K1718_23130); ATP phosphoribosyltransferase regulatory subunit: K1718_23125.
2. 1-(5-Phospho-D-ribosyl)-ATP <=> Phosphoribosyl-AMP. 1-(5-Phospho-D-ribosyl)-ATP + H2O <=> Phosphoribosyl-AMP + Diphosphate (R04035, EC 3.6.1.31). Catalysed by phosphoribosyl-ATP pyrophosphohydrolase: K1718_01480.
3. Phosphoribosyl-AMP <=> 5-(5-Phospho-D-ribosylaminoformimino)-1-(5-phosphoribosyl)-imidazole-4-carboxamide. Phosphoribosyl-AMP + H2O <=> 5-(5-Phospho-D-ribosylaminoformimino)-1-(5-phosphoribosyl)-imidazole-4-carboxamide (R04037, EC 3.5.4.19). Catalysed by phosphoribosyl-AMP cyclohydrolase: hisI (K1718_12985), hisI (K1718_14125).
4. 5-(5-Phospho-D-ribosylaminoformimino)-1-(5-phosphoribosyl)-imidazole-4-carboxamide <=> N-(5'-Phospho-D-1'-ribulosylformimino)-5-amino-1-(5''-phospho-D-ribosyl)-4-imidazolecarboxamide (R04640, EC 5.3.1.16). Catalysed by phosphoribosylformimino-5-aminoimidazole carboxamide ribotide isomerase: hisA (K1718_01470).
5. N-(5'-Phospho-D-1'-ribulosylformimino)-5-amino-1-(5''-phospho-D-ribosyl)-4-imidazolecarboxamide <=> D-erythro-1-(Imidazol-4-yl)glycerol 3-phosphate. N-(5'-Phospho-D-1'-ribulosylformimino)-5-amino-1-(5''-phospho-D-ribosyl)-4-imidazolecarboxamide + L-Glutamine <=> D-erythro-1-(Imidazol-4-yl)glycerol 3-phosphate + 1-(5'-Phosphoribosyl)-5-amino-4-imidazolecarboxamide + L-Glutamate (R04558, EC 4.3.2.10). Catalysed by imidazole glycerol-phosphate synthase subunit HisF: hisF (K1718_01475); imidazole glycerol-phosphate synthase subunit HisH: hisH (K1718_01460).
6. D-erythro-1-(Imidazol-4-yl)glycerol 3-phosphate <=> 3-(Imidazol-4-yl)-2-oxopropyl phosphate. D-erythro-1-(Imidazol-4-yl)glycerol 3-phosphate <=> 3-(Imidazol-4-yl)-2-oxopropyl phosphate + H2O (R03457, EC 4.2.1.19). Catalysed by imidazoleglycerol-phosphate dehydratase: hisB (K1718_01450).
7. 3-(Imidazol-4-yl)-2-oxopropyl phosphate <=> L-Histidinol phosphate. L-Histidinol phosphate + 2-Oxoglutarate <=> 3-(Imidazol-4-yl)-2-oxopropyl phosphate + L-Glutamate (R03243, EC 2.6.1.9). Catalysed by histidinol-phosphate aminotransferase: hisC (K1718_03075).
8. L-Histidinol phosphate <=> L-Histidinol. L-Histidinol phosphate + H2O <=> L-Histidinol + Orthophosphate (R03013, EC 3.1.3.15). Catalysed by histidinol-phosphatase: hisN (K1718_04905).
9. L-Histidinol <=> L-Histidinal. L-Histidinol + NAD+ <=> L-Histidinal + NADH + H+ (R03012, EC 1.1.1.23). Catalysed by histidinol dehydrogenase: hisD (K1718_20900).
10. L-Histidinal <=> L-Histidine. L-Histidinal + H2O + NAD+ <=> L-Histidine + NADH + H+ (R01163, EC 1.1.1.23). Catalysed by histidinol dehydrogenase: hisD.

Reaction sequence 6
1. L-Aspartate <=> 4-Phospho-L-aspartate. ATP + L-Aspartate <=> ADP + 4-Phospho-L-aspartate (R00480, EC 2.7.2.4). Catalysed by aspartate kinase: K1718_04290.
2. 4-Phospho-L-aspartate <=> L-Aspartate 4-semialdehyde. L-Aspartate 4-semialdehyde + Orthophosphate + NADP+ <=> 4-Phospho-L-aspartate + NADPH + H+ (R02291, EC 1.2.1.11). Catalysed by aspartate-semialdehyde dehydrogenase: K1718_03930.
3. L-Aspartate 4-semialdehyde <=> (2S,4S)-4-Hydroxy-2,3,4,5-tetrahydrodipicolinate. L-Aspartate 4-semialdehyde + Pyruvate <=> (2S,4S)-4-Hydroxy-2,3,4,5-tetrahydrodipicolinate + H2O (R10147, EC 4.3.3.7). Catalysed by 4-hydroxy-tetrahydrodipicolinate synthase: dapA (K1718_18945), dapA (K1718_19115), K1718_24125.
4. (2S,4S)-4-Hydroxy-2,3,4,5-tetrahydrodipicolinate <=> 2,3,4,5-Tetrahydrodipicolinate. 2,3,4,5-Tetrahydrodipicolinate + NAD+ + H2O <=> (2S,4S)-4-Hydroxy-2,3,4,5-tetrahydrodipicolinate + NADH + H+ (R04198, EC 1.17.1.8). Catalysed by 4-hydroxy-tetrahydrodipicolinate reductase: dapB (K1718_26895). Alternatively: 2,3,4,5-Tetrahydrodipicolinate + NADP+ + H2O <=> (2S,4S)-4-Hydroxy-2,3,4,5-tetrahydrodipicolinate + NADPH + H+ (R04199, EC 1.17.1.8). Catalysed by 4-hydroxy-tetrahydrodipicolinate reductase: dapB.
5. 2,3,4,5-Tetrahydrodipicolinate <=> N-Succinyl-2-L-amino-6-oxoheptanedioate. Succinyl-CoA + 2,3,4,5-Tetrahydrodipicolinate + H2O <=> CoA + N-Succinyl-2-L-amino-6-oxoheptanedioate (R04365, EC 2.3.1.117). Catalysed by 2,3,4,5-tetrahydropyridine-2,6-dicarboxylate N-succinyltransferase: dapD (K1718_24060).
6. N-Succinyl-2-L-amino-6-oxoheptanedioate <=> N-Succinyl-LL-2,6-diaminoheptanedioate. N-Succinyl-LL-2,6-diaminoheptanedioate + 2-Oxoglutarate <=> N-Succinyl-2-L-amino-6-oxoheptanedioate + L-Glutamate (R04475, EC 2.6.1.17). Catalysed by acetylornithine/N-succinyldiaminopimelate aminotransferase: K1718_21725; N-succinyldiaminopimelate aminotransferase: K1718_12245.
7. N-Succinyl-LL-2,6-diaminoheptanedioate <=> LL-2,6-Diaminoheptanedioate. N-Succinyl-LL-2,6-diaminoheptanedioate + H2O <=> Succinate + LL-2,6-Diaminoheptanedioate (R02734, EC 3.5.1.18). Catalysed by succinyl-diaminopimelate desuccinylase: K1718_19290, dapE (K1718_24070).
8. LL-2,6-Diaminoheptanedioate <=> meso-2,6-Diaminoheptanedioate (R02735, EC 5.1.1.7). Catalysed by diaminopimelate epimerase: dapF (K1718_03155).
9. meso-2,6-Diaminoheptanedioate <=> L-Lysine. meso-2,6-Diaminoheptanedioate <=> L-Lysine + CO2 (R00451, EC 4.1.1.20). Catalysed by diaminopimelate decarboxylase: lysA (K1718_02590).

Reaction sequence 7 (genes listed for only part of it)
1. L-Aspartate <=> 4-Phospho-L-aspartate. Reaction R00480 (K1718_04290), as in step 1 of reaction sequence 6.
2. 4-Phospho-L-aspartate <=> L-Aspartate 4-semialdehyde. Reaction R02291 (K1718_03930), as in step 2 of reaction sequence 6.
3. L-Aspartate 4-semialdehyde <=> L-Homoserine. L-Homoserine + NAD+ <=> L-Aspartate 4-semialdehyde + NADH + H+ (R01773, EC 1.1.1.3). Catalysed by homoserine dehydrogenase: K1718_16865. Alternatively: L-Homoserine + NADP+ <=> L-Aspartate 4-semialdehyde + NADPH + H+ (R01775, EC 1.1.1.3). Catalysed by homoserine dehydrogenase: K1718_16865.
4. L-Homoserine <=> O-Succinyl-L-homoserine. Succinyl-CoA + L-Homoserine <=> CoA + O-Succinyl-L-homoserine (R01777, EC 2.3.1.46). Catalysed by homoserine O-acetyltransferase/O-succinyltransferase: K1718_03085.
5. O-Succinyl-L-homoserine <=> L-Cystathionine. O-Succinyl-L-homoserine + L-Cysteine <=> L-Cystathionine + Succinate (R03260, EC 2.5.1.48). Catalysed by cystathionine gamma-synthase: K1718_17185.
6. From the product of step 3: L-Homoserine <=> O-Phospho-L-homoserine. ATP + L-Homoserine <=> ADP + O-Phospho-L-homoserine (R01771, EC 2.7.1.39). Catalysed by homoserine kinase type II: thrB (K1718_22695).
7. O-Phospho-L-homoserine <=> L-Cystathionine. Reaction R13363. No gene is listed for this step.
8. L-Cystathionine <=> L-Homocysteine. L-Cystathionine + H2O <=> L-Homocysteine + Ammonia + Pyruvate (R01286, EC 4.4.1.13). Catalysed by cysteine-S-conjugate beta-lyase: K1718_16045, metC (K1718_16450), K1718_20260.
9. L-Homocysteine <=> L-Methionine. 5-Methyltetrahydrofolate + L-Homocysteine <=> Tetrahydrofolate + L-Methionine (R00946, EC 2.1.1.13). Catalysed by 5-methyltetrahydrofolate--homocysteine methyltransferase: metH (K1718_12070), bmt (K1718_16950), K1718_18445. Alternatively: 5-Methyltetrahydropteroyltri-L-glutamate + L-Homocysteine <=> Tetrahydropteroyltri-L-glutamate + L-Methionine (R04405, EC 2.1.1.14). Catalysed by 5-methyltetrahydropteroyltriglutamate--homocysteine methyltransferase: K1718_19465.

Reaction sequence 8
1. Oxaloacetate <=> Phosphoenolpyruvate. ATP + Oxaloacetate <=> ADP + Phosphoenolpyruvate + CO2 (R00341, EC 4.1.1.49). Catalysed by phosphoenolpyruvate carboxykinase (ATP): K1718_26485.
2. Phosphoenolpyruvate <=> 2-Phospho-D-glycerate. 2-Phospho-D-glycerate <=> Phosphoenolpyruvate + H2O (R00658, EC 4.2.1.11). Catalysed by enolase 1/2/3: eno (K1718_07195), eno (K1718_15380).
3. 2-Phospho-D-glycerate <=> 3-Phospho-D-glycerate (R01518, EC 5.4.2.11). Catalysed by 2,3-bisphosphoglycerate-dependent phosphoglycerate mutase: K1718_06160, K1718_26890.
4. 3-Phospho-D-glycerate <=> 3-Phospho-D-glyceroyl phosphate. ATP + 3-Phospho-D-glycerate <=> ADP + 3-Phospho-D-glyceroyl phosphate (R01512, EC 2.7.2.3). Catalysed by phosphoglycerate kinase: K1718_05160.
5. 3-Phospho-D-glyceroyl phosphate <=> D-Glyceraldehyde 3-phosphate. D-Glyceraldehyde 3-phosphate + Orthophosphate + NAD+ <=> 3-Phospho-D-glyceroyl phosphate + NADH + H+ (R01061, EC 1.2.1.12). Catalysed by glyceraldehyde 3-phosphate dehydrogenase (phosphorylating): K1718_04545, gap (K1718_05170).
6. D-Glyceraldehyde 3-phosphate <=> Glycerone phosphate (R01015, EC 5.3.1.1). Catalysed by triosephosphate isomerase (TIM): tpiA (K1718_14695).
7. Glycerone phosphate + D-Glyceraldehyde 3-phosphate <=> D-Fructose 1,6-bisphosphate. D-Fructose 1,6-bisphosphate <=> Glycerone phosphate + D-Glyceraldehyde 3-phosphate (R01068, EC 4.1.2.13). Catalysed by fructose-bisphosphate aldolase, class II: fba (K1718_05150), K1718_06820.
8. D-Fructose 1,6-bisphosphate <=> D-Fructose 6-phosphate. D-Fructose 1,6-bisphosphate + H2O <=> D-Fructose 6-phosphate + Orthophosphate (R00762, EC 3.1.3.11). Catalysed by fructose-1,6-bisphosphatase I: K1718_11375; fructose-1,6-bisphosphatase II / sedoheptulose-1,7-bisphosphatase: glpX (K1718_16860).

Reaction sequence 9
1. Phosphoenolpyruvate + D-Erythrose 4-phosphate <=> 2-Dehydro-3-deoxy-D-arabino-heptonate 7-phosphate. Phosphoenolpyruvate + D-Erythrose 4-phosphate + H2O <=> 2-Dehydro-3-deoxy-D-arabino-heptonate 7-phosphate + Orthophosphate (R01826, EC 2.5.1.54). Catalysed by 3-deoxy-7-phosphoheptulonate synthase: K1718_18230.
2. 2-Dehydro-3-deoxy-D-arabino-heptonate 7-phosphate <=> 3-Dehydroquinate. 2-Dehydro-3-deoxy-D-arabino-heptonate 7-phosphate <=> 3-Dehydroquinate + Orthophosphate (R03083, EC 4.2.3.4). Catalysed by 3-dehydroquinate synthase: aroB (K1718_03440).
3. 3-Dehydroquinate <=> 3-Dehydroshikimate. 3-Dehydroquinate <=> 3-Dehydroshikimate + H2O (R03084, EC 4.2.1.10). Catalysed by 3-dehydroquinate dehydratase II: aroQ (K1718_21280).
4. 3-Dehydroshikimate <=> Shikimate. Shikimate + NADP+ <=> 3-Dehydroshikimate + NADPH + H+ (R02413, EC 1.1.1.25). Catalysed by shikimate dehydrogenase: K1718_02010.

This pathway is Metabolic pathways - Roseibium porphyridii.
KEGG pathway rpop01100
Class: Pathway map
